912594.4 (emmamglass/ProbioticsAndWomensHealth): Caprolactam degradation
Organism: Mycolicibacterium iranicum
6 reactions and 34 genes.
The model file names no subsystems; reactions are grouped by the subsystem or pathway that their identifiers have in BiGG, VMH, KEGG or MetaCyc, so a group may be only a fragment of its pathway.
Identifiers like actw:F7P10_15565 are KEGG genes, often of other species, which seem to stand in for this genome's matching genes.

- N-Cyclohexylformamide + H+ <-> Cyclohexyl isocyanide + H2O in the cytosol. N-cyclohexylformamide hydro-lyase (EC 4.2.1.103), encoded by actw:F7P10_15565 or mabl:MMASJCM_0860 or htr:EPV75_06285 or smal:SMALA_7546 or spon:HME9304_01179 or tgr:Tgr7_1680 or lrz:BJI69_17595.
- Cyclohexanone + NADPH + O2 + H+ -> 2-Oxepanone + H2O + NADP in the cytosol. Cyclohexanone,Nadph:Oxygen Oxidoreductase (6-Hydroxylating 1,2-Lactonizing) (EC 1.14.13.22), encoded by aci:ACIAD2339 or myv:G155_06310 or mbb:BCG_1454c or mva:Mvan_2243 or scl:sce4944 or mfj:MFLOJ_28280.
- 2-Oxepanone + H2O -> 6-Hydroxyhexanoate + H+ in the cytosol. epsilon-Caprolactone lactonohydrolase (EC 3.1.1.-, 3.1.1.17), encoded by rbs:RHODOSMS8_02360 or pmob:HG718_02890 or mauu:NCTC10437_01240 or mmal:CKJ54_10500 or mid:MIP_04719 or cfus:CYFUS_004828 or pset:THL1_2258 or brc:BCCGELA001_11680 or pmob:HG718_09215 or mdu:MDUV_29160 or psl:Psta_4204 or age:AA314_00828 or lmoi:VV02_16325 or dsu:Dsui_1821 or brc:BCCGELA001_30945 or mass:CR152_09365 or hsw:Hsw_2878.
- 2-Hydroxycyclohexan-1-one + NADPH + O2 + H+ -> 1-Oxa-2-oxo-3-hydroxycycloheptane + H2O + NADP in the cytosol. rxn04472 (EC 1.14.13.22), encoded by aci:ACIAD2339 or myv:G155_06310 or mbb:BCG_1454c or mva:Mvan_2243 or scl:sce4944 or mfj:MFLOJ_28280.
- Cyclohexane + NADH + O2 + H+ -> Hexalin + H2O + NAD in the cytosol. rxn04754 (EC 1.14.15.-), encoded by amd:AMED_6400 or msp:Mspyr1_40540 or mva:Mvan_3100.
- FADH2 + 5-Carboxy-2-pentenoyl-CoA -> Adipyl-CoA + FAD in the cytosol. dicarboxylate acyl-coa dehydrogenase (c6:0) (EC 1.3.99.-), encoded by mvq:MYVA_1873.